One subsystem of 1338035.3 (emmamglass/PATHGENN), a genome-scale metabolic model of Campylobacter jejuni 32488: 13 reactions and 10 genes.
The model file names no subsystems; reactions are grouped by the subsystem or pathway that their identifiers have in BiGG, VMH, KEGG or MetaCyc, so a group may be only a fragment of its pathway.
Gene identifiers with a prefix, such as cjz:M635_02430, appear to be sequence matches in KEGG and can belong to other species.

- 1,2-diacyl-sn-glycerol 3-phosphate + CTP <-> PPi + CDP-diacylglycerol in the cytosol. CTP:phosphatidate cytidyltransferase (EC 2.7.7.41), encoded by cjz:M635_02430.
- Glycerol-3-phosphate + CDP-diacylglycerol <-> CMP + H+ + Phosphatidylglycerophosphate in the cytosol. CDPdiacylglycerol:sn-glycerol-3-phosphate 3-phosphatidyltransferase (EC 2.7.8.5), encoded by cji:CJSA_1009.
- Phosphatidylglycerophosphate + H2O <-> Phosphate + Phosphatidylglycerol in the cytosol. Phosphatidylglycerophosphate phosphohydrolase (EC 3.1.3.27), encoded by cbut:ATN24_00355 or cje:Cj1610.
- H+ + ps_BS <-> Phosphatidylethanolamine + CO2 in the cytosol. Phsophatidyl-L-serine carboxy-lyase (EC 4.1.1.65), encoded by cje:Cj0847 or cjz:M635_01280 or lwl:FHG68_12300.
- H2O + Phosphatidylethanolamine <-> L-2-Lysophosphatidylethanolamine + Carboxylic acid + H+ in the cytosol. Phosphatidylethanolamine 2-acylhydrolase (EC 3.1.1.4), encoded by cjz:M635_02450.
- H2O + ps_BS <-> 2-Acyl-sn-glycero-3-phosphoserine + Carboxylic acid + H+ in the cytosol. Phosphatidylserine 1-acylhydrolase (EC 3.1.1.32), encoded by cjz:M635_02450.
- H2O + Phosphatidylethanolamine <-> L-1-Lysophosphatidylethanolamine + Carboxylic acid + H+ in the cytosol. Phosphatidylethanolamine 1-acylhydrolase (EC 3.1.1.32), encoded by cjz:M635_02450.
- Lecithin + H2O <-> 2-Lysolecithin + Fatty acid + H+ in the cytosol. Phosphatidylcholine 2-acylhydrolase (EC 3.1.1.4), encoded by cjz:M635_02450.
- H2O + Lecithin <-> 3-Lysolecithin + H+ + Fatty acid in the cytosol. Phosphatidylcholine 1-acylhydrolase (EC 3.1.1.32), encoded by cjz:M635_02450.
- Glycerophosphoethanolamine + H2O -> Aminoethanol + H+ + Glycerol-3-phosphate in the cytosol. Glycerophosphodiester phosphodiesterase (Glycerophosphoethanolamine) (EC 3.1.4.2, 3.1.4.46), encoded by glp:Glo7428_3320.
- Glycerol-3-phosphate + NAD <-> Glycerone-phosphate + NADH + H+ in the cytosol. 1.1.1.8-RXN (EC 1.1.1.94), encoded by cjz:M635_01670.
- NADP + Glycerol-3-phosphate <-> NADPH + H+ + Glycerone-phosphate in the cytosol. Glycerol-3-Phosphate Dehydrogenase (Nad(P)+)-(Nadp) (EC 1.1.1.94), encoded by cjz:M635_01670.
- Glycerophosphocholine + H2O -> Choline + H+ + Glycerol-3-phosphate in the cytosol. Sn-Glycero-3-Phosphocholine Glycerophosphohydrolase (EC 3.1.4.2, 3.1.4.46), encoded by glp:Glo7428_3320.

Subsystem: Glycerophospholipid metabolism